1314884.3 (emmamglass/ProbioticsAndWomensHealth): Folate biosynthesis
Organism: Lactobacillus acidophilus La-14
6 reactions and 3 genes.
The model file names no subsystems; reactions are grouped by the subsystem or pathway that their identifiers have in BiGG, VMH, KEGG or MetaCyc, so a group may be only a fragment of its pathway.
Gene identifiers with a prefix, such as gha:NCTC10459_00851, appear to be sequence matches in KEGG and can belong to other species.

1. Gtp 8,9-Hydrolase (rxn00302_c), EC 3.5.4.16
   H2O + GTP → Formamidopyrimidine nucleoside triphosphate + H+  (cytosol)
   Genes: gha:NCTC10459_00851

2. Formamidopyrimidine Nucleoside Triphosphate Amidohydrolase (rxn03419_c), EC 3.5.4.16
   H2O + Formamidopyrimidine nucleoside triphosphate ⇌ 2,5-Diaminopyrimidine nucleoside triphosphate + Formate + H+  (cytosol)
   Genes: gha:NCTC10459_00851

3. 2,5-Diaminopyrimidine Nucleoside Triphosphate Mutase (rxn03421_c), EC 3.5.4.16
   2,5-Diaminopyrimidine nucleoside triphosphate ⇌ 2,5-Diamino-6-(5'-triphosphoryl-3',4'-trihydroxy-2'-oxopentyl)- amino-4-oxopyrimidine  (cytosol)
   Genes: gha:NCTC10459_00851

4. 2-Amino-4-Hydroxy-6-(Erythro-1,2,3-Trihydroxypropyl) Dihydropteridine Triphosphate Hydrolase (rxn03174_c), EC 3.5.4.16
   2,5-Diamino-6-(5'-triphosphoryl-3',4'-trihydroxy-2'-oxopentyl)- amino-4-oxopyrimidine → H2O + 7,8-Dihydroneopterin 3'-triphosphate  (cytosol)
   Genes: gha:NCTC10459_00851

5. 2-Amino-4-Hydroxy-6-(Erythro-1,2,3-Trihydroxypropyl) Dihydropteridine Triphosphate Phosphohydrolase (Alkaline Optimum) (rxn03167_c), EC 3.1.3.1
   7,8-Dihydroneopterin 3'-triphosphate + 3 H2O → Dihydroneopterin + 3 Phosphate + 2 H+  (cytosol)
   Genes: llm:llmg_1854

6. 7,8-dihydrofolate synthetase (rxn19488_c), EC 6.3.2.12, 6.3.2.17
   Dihydropteroate + ATP + L-Glutamate → Dihydrofolate + ADP + Phosphate + H+  (cytosol)
   Genes: lac:LBA0795

Genes: llm:llmg_1854, gha:NCTC10459_00851, lac:LBA0795